One subsystem of AGORA2 Escherichia coli PA40, a genome-scale metabolic model of Escherichia coli PA40, version 2.01: 184 reactions and 4 genes.

reaction | equation | compartment | EC | gene rule | PMID
1-hydroxy S-ibuprofen beta-glucuronidase | 1-hydroxy S-ibuprofen-glucuronide + H2O => 1-hydroxy S-ibuprofen + D-glucuronate + H+ | cytosol | - | 1005508.3.2549_56.peg or 1005508.3.2550_56.peg | -
1-OH-midazolam-glucuronide beta-glucuronidase | 1-OH-midazolam-glucuronide + H2O => 1-OH-midazolam + D-glucuronate | cytosol | - | 1005508.3.2549_56.peg or 1005508.3.2550_56.peg | -
2-hydroxy-atorvastatin-acyl-glucuronide beta-glucuronidase | 2-hydroxy-atorvastatin-acyl-glucuronide + H2O => 2-hydroxy-atorvastatin-acid / ortho-hydroxy-atorvastatin acid + D-glucuronate + H+ | cytosol | - | 1005508.3.2549_56.peg or 1005508.3.2550_56.peg | -
2-hydroxy-atorvastatin-lactone-glucuronide beta-glucuronidase | 2-hydroxy-atorvastatin-lactone-glucuronide + H2O => 2-hydroxy-atorvastatin-lactone / ortho-hydroxy-atorvastatin lactone + D-glucuronate | cytosol | - | 1005508.3.2549_56.peg or 1005508.3.2550_56.peg | -
2-hydroxy-S-ibuprofen beta-glucuronidase | 2-hydroxy S-ibuprofen-glucuronide + H2O => 2-hydroxy-S-ibuprofen + D-glucuronate + H+ | cytosol | - | 1005508.3.2549_56.peg or 1005508.3.2550_56.peg | -
2-Hydroxy Carbamazepine Glucuronide beta-glucuronidase | 2-Hydroxy Carbamazepine Glucuronide + H2O => 2-Hydroxycarbamazepine + D-glucuronate | cytosol | - | 1005508.3.2549_56.peg or 1005508.3.2550_56.peg | -
2-Hydroxymetronidazole Glucuronide beta-glucuronidase | 2-Hydroxymetronidazole Glucuronide + H2O => 2-Hydroxymetronidazole + D-glucuronate | cytosol | - | 1005508.3.2549_56.peg or 1005508.3.2550_56.peg | -
3-hydroxy S-ibuprofen beta-glucuronidase | 3-hydroxy S-ibuprofen-glucuronide + H2O => 3-hydroxy S-ibuprofen + D-glucuronate + H+ | cytosol | - | 1005508.3.2549_56.peg or 1005508.3.2550_56.peg | -
3-Hydroxy Carbamazepine Glucuronide beta-glucuronidase | 3-Hydroxy Carbamazepine Glucuronide + H2O => 3-Hydroxycarbamazepine + D-glucuronate | cytosol | - | 1005508.3.2549_56.peg or 1005508.3.2550_56.peg | -
3-Hydroxydesloratadine Glucuronide beta-glucuronidase | 3-Hydroxydesloratadine Glucuronide + H2O => 3-Hydroxydesloratadine + D-glucuronate | cytosol | - | 1005508.3.2549_56.peg or 1005508.3.2550_56.peg | -
3-Hydroxy N-Desethylamiodarone Glucuronide (3-Hydroxy_MDEA_Glc) (M15) beta-glucuronidase | 3-Hydroxy N-Desethylamiodarone Glucuronide (3-Hydroxy_MDEA_Glc) (M15) + H2O => 3-Hydroxy N-Desethylamiodarone (3-Hydroxy_MDEA) (M8) + D-glucuronate | cytosol | - | 1005508.3.2549_56.peg or 1005508.3.2550_56.peg | -
3-Hydroxymorphinan O-Glucuronide beta-glucuronidase | 3-Hydroxymorphinan O-Glucuronide + H2O => 3-Hydroxymorphinan + D-glucuronate | cytosol | - | 1005508.3.2549_56.peg or 1005508.3.2550_56.peg | -
4-Dehydroxytempol 1-O-Glucuronide beta-glucuronidase | 4-Dehydroxytempol 1-O-Glucuronide + H2O => 4-Dehydroxytempol + D-glucuronate + H+ | cytosol | - | 1005508.3.2549_56.peg or 1005508.3.2550_56.peg | -
4-OH-midazolam-glucuronide beta-glucuronidase | 4-OH-midazolam-glucuronide + H2O => 4-OH-midazolam + D-glucuronate | cytosol | - | 1005508.3.2549_56.peg or 1005508.3.2550_56.peg | -
4-Hydroxydiclofenac Glucuronide beta-glucuronidase | 4-Hydroxydiclofenac Glucuronide + H2O => 4-Hydroxydiclofenac + D-glucuronate + H+ | cytosol | - | 1005508.3.2549_56.peg or 1005508.3.2550_56.peg | -
4-Hydroxybenzyl Ketoprofen Glucuronide beta-glucuronidase | 4-Hydroxybenzyl Ketoprofen Glucuronide + H2O => 4-Hydroxybenzyl Ketoprofen + D-glucuronate + H+ | cytosol | - | 1005508.3.2549_56.peg or 1005508.3.2550_56.peg | -
4-Hydroxy Levamisole Glucuronide beta-glucuronidase | 4-Hydroxy Levamisole Glucuronide + H2O => 4-Hydroxy Levamisole (M1) + D-glucuronate | cytosol | - | 1005508.3.2549_56.peg or 1005508.3.2550_56.peg | -
4-Hydroxymethamphetamine Glucuronide beta-glucuronidase | 4-Hydroxymethamphetamine Glucuronide + H2O => 4-Hydroxymethamphetamine + D-glucuronate + H+ | cytosol | - | 1005508.3.2549_56.peg or 1005508.3.2550_56.peg | -
4-Hydroxypropranolol Glucuronide beta-glucuronidase | 4-Hydroxypropranolol Glucuronide + H2O => 4-Hydroxypropanolol + D-glucuronate | cytosol | - | 1005508.3.2549_56.peg or 1005508.3.2550_56.peg | -
4-Hydroxy Triazolam Glucuronide beta-glucuronidase | 4-Hydroxy Triazolam Glucuronide + H2O => 4-Hydroxytriazolam + D-glucuronate | cytosol | - | 1005508.3.2549_56.peg or 1005508.3.2550_56.peg | -
4-Hydroxyvoriconazole Glucuronide beta-glucuronidase | 4-Hydroxyvoriconazole Glucuronide + H2O => 4-Hydroxyvoriconazole + D-glucuronate + H+ | cytosol | - | 1005508.3.2549_56.peg or 1005508.3.2550_56.peg | -
5-hydroxy-fluvastatin-glucuronide beta-glucuronidase | 5-hydroxy-fluvastatin-glucuronide + H2O => 5-hydroxy-fluvastatin + D-glucuronate | cytosol | - | 1005508.3.2549_56.peg or 1005508.3.2550_56.peg | -
5-Hydroxy-Sulfapyridine-O-Glucuronide beta-glucuronidase | 5-Hydroxy-Sulfapyridine-O-Glucuronide + H2O => 5-Hydroxy-Sulfapyridine + D-glucuronate + H+ | cytosol | - | 1005508.3.2549_56.peg or 1005508.3.2550_56.peg | -
6-beta-OH-gliclazide-glucuronide beta-glucuronidase | 6-beta-OH-gliclazide-glucuronide + H2O => 6-beta-OH-gliclazide + D-glucuronate | cytosol | - | 1005508.3.2549_56.peg or 1005508.3.2550_56.peg | -
6-hydroxy-fluvastatin-glucuronide beta-glucuronidase | 6-hydroxy-fluvastatin-glucuronide + H2O => 6-hydroxy-fluvastatin + D-glucuronate | cytosol | - | 1005508.3.2549_56.peg or 1005508.3.2550_56.peg | -
7-beta-OH-gliclazide beta-glucuronidase | 7-beta-OH-gliclazide-glucuronide + H2O => 7-beta-OH-gliclazide + D-glucuronate | cytosol | - | 1005508.3.2549_56.peg or 1005508.3.2550_56.peg | -
7-hydroxy-Efavirenz Glucuronide beta-glucuronidase | 7-hydroxy-Efavirenz Glucuronide + H2O => 7-hydroxy-Efavirenz + D-glucuronate + H+ | cytosol | - | 1005508.3.2549_56.peg or 1005508.3.2550_56.peg | -
8 14-Dihydroxyefavirenz Glucuronide beta-glucuronidase | 8,14-Dihydroxyefavirenz Glucuronide + H2O => 8,14-Dihydroxyefavirenz + D-glucuronate + H+ | cytosol | - | 1005508.3.2549_56.peg or 1005508.3.2550_56.peg | -
8-hydroxy-Efavirenz Glucuronide beta-glucuronidase | 8-hydroxy-Efavirenz Glucuronide + H2O => 8-hydroxy-Efavirenz + D-glucuronate + H+ | cytosol | - | 1005508.3.2549_56.peg or 1005508.3.2550_56.peg | -
5-aminosalicylic acid acetylation | 5-Aminosalicylic Acid (Mesalamine) + Acetyl-CoA => N-Acetyl-5-Aminosalicylic Acid + CoA | cytosol | - | 1005508.3.2313_48.peg | -
Acetaminophen glucuronide beta-glucuronidase | Acetaminophen glucuronide + H2O => acetaminophen/ paracetamol + D-glucuronate | cytosol | - | 1005508.3.2549_56.peg or 1005508.3.2550_56.peg | -
Acetaminophen Glucuronide beta-glucuronidase | Acetaminophen Glucuronide + H2O => acetaminophen/ paracetamol + D-glucuronate | cytosol | - | 1005508.3.2549_56.peg or 1005508.3.2550_56.peg | -
Acetyl 4-Aminobenzoylglycine Glucuronide beta-glucuronidase | Acetyl 4-Aminobenzoylglycine Glucuronide + H2O => Acetyl 4-Aminobenzoylglycine + D-glucuronate | cytosol | - | 1005508.3.2549_56.peg or 1005508.3.2550_56.peg | -
Glycerone Phosphate Phosphohydrolase (Fostamatinib), periplasmatic | O2 [periplasm] + R788 (Fostamatinib) [periplasm] => CO2 [periplasm] + H+ [cytosol] + phosphate [cytosol] + R406 [periplasm] | several | - | - | -
4-Hydroxyalprazolam Glucuronide beta-glucuronidase | 4-Hydroxyalprazolam Glucuronide + H2O => 4-Hydroxyalprazolam + D-glucuronate | cytosol | - | 1005508.3.2549_56.peg or 1005508.3.2550_56.peg | -
Alpha-Hydroxyalprazolam Glucuronide beta-glucuronidase | Alpha-Hydroxyalprazolam Glucuronide + H2O => Alpha-Hydroxyalprazolam + D-glucuronate | cytosol | - | 1005508.3.2549_56.peg or 1005508.3.2550_56.peg | -
Desmethylalfentanil Glucuronide (AM14 Glucuronide) beta-glucuronidase | Desmethylalfentanil Glucuronide (AM14 Glucuronide) + H2O => Desmethylalfentanil (AM14) + D-glucuronate + H+ | cytosol | - | 1005508.3.2549_56.peg or 1005508.3.2550_56.peg | -
AM1c-glucuronide (cyclosporine) beta-glucuronidase | AM1c-glucuronide (cyclosporine) + H2O => AM1c (cyclosporine) + D-glucuronate | cytosol | - | 1005508.3.2549_56.peg or 1005508.3.2550_56.peg | -
N-(4-Hydroxyphenyl)Propanamide Glucuronide (AM5 Glucuronide) beta-glucuronidase | N-(4-Hydroxyphenyl)Propanamide Glucuronide (AM5 Glucuronide) + H2O => N-(4-Hydroxyphenyl)Propanamide (AM5) + D-glucuronate + H+ | cytosol | - | 1005508.3.2549_56.peg or 1005508.3.2550_56.peg | -
Desmethylnoralfentanil Glucuronide (AM6 Glucuronide) beta-glucuronidase | Desmethylnoralfentanil Glucuronide (AM6 Glucuronide) + H2O => Desmethylnoralfentanil (AM6) + D-glucuronate + H+ | cytosol | - | 1005508.3.2549_56.peg or 1005508.3.2550_56.peg | -
Carboxylamiodarone Glucuronide (M19) beta-glucuronidase | Carboxylamiodarone Glucuronide (M19) + H2O => Carboxylamiodarone (M12) + D-glucuronate + H+ | cytosol | - | 1005508.3.2549_56.peg or 1005508.3.2550_56.peg | -
Amiodarone Glucuronide (M16) beta-glucuronidase | Amiodarone Glucuronide (M16) + H2O => Amiodarone + D-glucuronate + H+ | cytosol | - | 1005508.3.2549_56.peg or 1005508.3.2550_56.peg | -
Amantadine M6 Glucuronide beta-glucuronidase | Amantadine M6 Glucuronide + H2O => Oxidation Product Of M3 M6 + D-glucuronate | cytosol | - | 1005508.3.2549_56.peg or 1005508.3.2550_56.peg | -
4-Aminobenzoylglycine Glucuronide beta-glucuronidase | 4-Aminobenzoylglycine Glucuronide + H2O => 4-Aminobenzoylglycine + D-glucuronate | cytosol | - | 1005508.3.2549_56.peg or 1005508.3.2550_56.peg | -
atorvastatin-acyl-glucuronide / G2 beta-glucuronidase | atorvastatin-acyl-glucuronide / G2 => atorvastatin-lactone + D-glucuronate | cytosol | - | 1005508.3.2549_56.peg or 1005508.3.2550_56.peg | -
atorvastatin-ether-glucuronide -G1 beta-glucuronidase | atorvastatin-ether-glucuronide -G1 + 2 H2O => atorvastatin-acid + 2 D-glucuronate | cytosol | - | 1005508.3.2549_56.peg or 1005508.3.2550_56.peg | -
atorvastatin-lactone-ether-glucuronide / G3 beta-glucuronidase | atorvastatin-lactone-ether-glucuronide / G3 + H2O => atorvastatin-lactone + D-glucuronate | cytosol | - | 1005508.3.2549_56.peg or 1005508.3.2550_56.peg | -
Bis-(P-Hydroxy-Phenyl)-Pyridyl-2-Methane Glucuronide beta-glucuronidase | Bis-(P-Hydroxy-Phenyl)-Pyridyl-2-Methane Glucuronide + H2O => (Bis-(P-Hydroxyphenyl)-Pyridyl-2-Methane + D-glucuronate + H+ | cytosol | - | 1005508.3.2549_56.peg or 1005508.3.2550_56.peg | -
BILR M10 beta-glucuronidase | BILR M10 + H2O => BILR 355 + D-glucuronate + H+ | cytosol | - | 1005508.3.2549_56.peg or 1005508.3.2550_56.peg | -
BILR M12 beta-glucuronidase | BILR M12 + H2O => BILR M7 + D-glucuronate + H+ | cytosol | - | 1005508.3.2549_56.peg or 1005508.3.2550_56.peg | -
BILR M15 beta-glucuronidase | BILR M15 + H2O => BILR M14 + D-glucuronate + H+ | cytosol | - | 1005508.3.2549_56.peg or 1005508.3.2550_56.peg | -
BILR M16 beta-glucuronidase | BILR M16 + H2O => BILR 355 + D-glucuronate + H+ | cytosol | - | 1005508.3.2549_56.peg or 1005508.3.2550_56.peg | -
Bosentan Glucuronide beta-glucuronidase | Bosentan Glucuronide + H2O => Bosentan + D-glucuronate + H+ | cytosol | - | 1005508.3.2549_56.peg or 1005508.3.2550_56.peg | -
Benzoic Acid Glucuronide beta-glucuronidase | Benzoic Acid Glucuronide + H2O => benzoate + D-glucuronate + H+ | cytosol | - | 1005508.3.2549_56.peg or 1005508.3.2550_56.peg | -
Chloramphenicol Microbiota nitroreduction, periplasmatic | Chloramphenicol [periplasm] + H+ [cytosol] + NADPH [cytosol] <=> H2O [cytosol] + NADP+ [cytosol] + Nitrosochloramphenicol [periplasm] | several | - | - | -
S-carboxy ibuprofen beta-glucuronidase | S-carboxy ibuprofen glucuronide + H2O => S-carboxy ibuprofen + D-glucuronate + H+ | cytosol | - | 1005508.3.2549_56.peg or 1005508.3.2550_56.peg | -
Carbamazepine Glucuronide beta-glucuronidase | Carbamazepine Glucuronide + H2O => Carbamazepine + D-glucuronate | cytosol | - | 1005508.3.2549_56.peg or 1005508.3.2550_56.peg | -
Cytochrome Cbb3 oxidase (Ubiquinol), periplasmatic | 4 H+ [cytosol] + 0.5 O2 [cytosol] + Ubiquinol-8 [cytosol] => H2O [cytosol] + 4 H+ [periplasm] + Ubiquinone-8 [cytosol] | several | - | - | -
CD6168 Glucuronide beta-glucuronidase | CD6168 Glucuronide + H2O => CD6168 + D-glucuronate + 2 H+ | cytosol | - | 1005508.3.2549_56.peg or 1005508.3.2550_56.peg | -
Chloramphenicol 3-Glucuronide beta-glucuronidase | Chloramphenicol 3-Glucuronide + H2O => Chloramphenicol + D-glucuronate | cytosol | - | 1005508.3.2549_56.peg or 1005508.3.2550_56.peg | -
Carboxycelecoxib Glucuronide beta-glucuronidase | Carboxycelecoxib Glucuronide + H2O => Carboxycelecoxib + D-glucuronate + H+ | cytosol | - | 1005508.3.2549_56.peg or 1005508.3.2550_56.peg | -
Celecoxib Glucuronide beta-glucuronidase | Celecoxib Glucuronide + H2O => Celecoxib + D-glucuronate | cytosol | - | 1005508.3.2549_56.peg or 1005508.3.2550_56.peg | -
Clopidogrel Acyl-Beta-D-Glucuronide beta-glucuronidase | Clopidogrel Acyl-Beta-D-Glucuronide + H2O => Clopidogrel Carboxylic Acid + D-glucuronate | cytosol | - | 1005508.3.2549_56.peg or 1005508.3.2550_56.peg | -
cerivastatin-M1-glucuronide beta-glucuronidase | cerivastatin-M1-glucuronide + H2O => cerivastatin-M1 + D-glucuronate | cytosol | - | 1005508.3.2549_56.peg or 1005508.3.2550_56.peg | -
cerivastatin-M23-glucuronide beta-glucuronidase | cerivastatin-M23-glucuronide + H2O => cerivastatin-M23 + D-glucuronate | cytosol | - | 1005508.3.2549_56.peg or 1005508.3.2550_56.peg | -
Clonazepam Microbiota nitroreduction, periplasmatic | Clonazepam [periplasm] + 3 H+ [cytosol] + 3 NADPH [cytosol] <=> 7-Aminoclonazepam [periplasm] + 2 H2O [cytosol] + 3 NADP+ [cytosol] | several | - | - | -
Deaminated Amiodarone Glucuronide (M14) beta-glucuronidase | Deaminated Amiodarone Glucuronide (M14) + H2O => Deaminated Amiodarone (M5) + D-glucuronate | cytosol | - | 1005508.3.2549_56.peg or 1005508.3.2550_56.peg | -
Diclofenac Acyl Glucuronide beta-glucuronidase | Diclofenac Acyl Glucuronide + H2O => Diclofenac + D-glucuronate + H+ | cytosol | - | 1005508.3.2549_56.peg or 1005508.3.2550_56.peg | -
Di-N-Desethylamiodarone Glucuronide Conjugate (DDEA_Glc) beta-glucuronidase | Di-N-Desethylamiodarone Glucuronide Conjugate (DDEA_Glc) + H2O => Di-N-Desethylamiodarone (DDEA) + D-glucuronate | cytosol | - | 1005508.3.2549_56.peg or 1005508.3.2550_56.peg | -
Desmethylastemozole Glucuronide beta-glucuronidase | Desmethylastemozole Glucuronide + H2O => Desmethylastemizole + D-glucuronate | cytosol | - | 1005508.3.2549_56.peg or 1005508.3.2550_56.peg | -
Digoxin 16-Glucuronide beta-glucuronidase | Digoxin 16-Glucuronide + H2O => Digoxin + D-glucuronate + H+ | cytosol | - | 1005508.3.2549_56.peg or 1005508.3.2550_56.peg | -
Deleobuvir Glucuronide beta-glucuronidase | Deleobuvir Glucuronide + H2O => Deleobuvir + D-glucuronate + 2 H+ | cytosol | - | 1005508.3.2549_56.peg or 1005508.3.2550_56.peg | -
Donepezil Metabolite M11 beta-glucuronidase | Donepezil Metabolite M11 + H2O => 6-O-Desmethyldonepezil + D-glucuronate | cytosol | - | 1005508.3.2549_56.peg or 1005508.3.2550_56.peg | -
Donepezil Metabolite M12 beta-glucuronidase | Donepezil Metabolite M12 + H2O => 5-O-Desmethyl Donepezil + D-glucuronate | cytosol | - | 1005508.3.2549_56.peg or 1005508.3.2550_56.peg | -
Donepezil Metabolite M13 beta-glucuronidase | Donepezil Metabolite M13 + H2O => Donepezil Metabolite M9 + D-glucuronate | cytosol | - | 1005508.3.2549_56.peg or 1005508.3.2550_56.peg | -
Donepezil Metabolite M14 beta-glucuronidase | Donepezil Metabolite M14 + H2O => Donepezil Metabolite M9 + D-glucuronate | cytosol | - | 1005508.3.2549_56.peg or 1005508.3.2550_56.peg | -
Etravarine Dihydroxylated Glucuronide beta-glucuronidase | Etravarine Dihydroxylated Glucuronide + H2O => Etravarine Dihydroxylated (M4, M5, M6) + D-glucuronate + H+ | cytosol | - | 1005508.3.2549_56.peg or 1005508.3.2550_56.peg | -
Dihydroxyvoriconazole Glucuronide beta-glucuronidase | Dihydroxyvoriconazole Glucuronide + H2O => Dihydroxyvoriconazole + D-glucuronate + H+ | cytosol | - | 1005508.3.2549_56.peg or 1005508.3.2550_56.peg | -
Dextrorphan O-Glucuronide beta-glucuronidase | Dextrorphan O-Glucuronide + H2O => Dextrorphan + D-glucuronate + H+ | cytosol | - | 1005508.3.2549_56.peg or 1005508.3.2550_56.peg | -
Efavirenz Glucuronide beta-glucuronidase | Efavirenz Glucuronide + H2O => Efavirenz + D-glucuronate + H+ | cytosol | - | 1005508.3.2549_56.peg or 1005508.3.2550_56.peg | -
Eltrombopag Glucuronide (M2) beta-glucuronidase | Eltrombopag Glucuronide (M2) + H2O => Eltrombopag + D-glucuronate + H+ | cytosol | - | 1005508.3.2549_56.peg or 1005508.3.2550_56.peg | -
Eltrombopag M4 (Glucuronide Conjugate) beta-glucuronidase | Eltrombopag M4 (Glucuronide Conjugate) + H2O => D-glucuronate + H+ + Sb_Y (Intermediate Of M4) | cytosol | - | 1005508.3.2549_56.peg or 1005508.3.2550_56.peg | -
Estradiol-17-glucuronide beta-glucuronidase | 17beta-estradiol 3-glucosiduronic acid + H2O => Estradiol c + D-glucuronate + H+ | cytosol | - | 1005508.3.2549_56.peg or 1005508.3.2550_56.peg | -
Estriol-16-glucuronide beta-glucuronidase | 16-Glucuronide-estriol + H2O => Estriol c + D-glucuronate + H+ | cytosol | - | 1005508.3.2549_56.peg or 1005508.3.2550_56.peg | -
Estrone-3-glucuronide beta-glucuronidase | estrone 3-glucosiduronic acid + H2O => Estrone cytosol + D-glucuronate + H+ | cytosol | - | 1005508.3.2549_56.peg or 1005508.3.2550_56.peg | -
Ezetimibe Glucuronide beta-glucuronidase | Ezetimibe Glucuronide + H2O => Ezetimibe + D-glucuronate | cytosol | - | 1005508.3.2549_56.peg or 1005508.3.2550_56.peg | -
Cytosine Deaminase (5-Fluorocytosine) | 5-Fluorocytosine + H2O + H+ => 5-Fluorouracil + Ammonium | cytosol | - | 1005508.3.617.peg | -
Cytosine Deaminase (5-Fluorocytosine), periplasmatic | 5-Fluorocytosine + H2O + H+ => 5-Fluorouracil + Ammonium | periplasm | - | - | -
fluvstatin-glucuronide beta-glucuronidase | fluvstatin-glucuronide + H2O => fluvastatin + D-glucuronate | cytosol | - | 1005508.3.2549_56.peg or 1005508.3.2550_56.peg | -
des-isopropyl-dihydro-fluvastatin-tetranor-glucuronide beta-glucuronidase | des-isopropyl-dihydro-fluvastatin-tetranor-glucuronide + H2O => des-isopropyl-dihydro-fluvastatin-tetranor + D-glucuronate | cytosol | - | 1005508.3.2549_56.peg or 1005508.3.2550_56.peg | -
Galantamine Glucuronide beta-glucuronidase | Galantamine Glucuronide + H2O => D-glucuronate + Galantamine | cytosol | - | 1005508.3.2549_56.peg or 1005508.3.2550_56.peg | -
Gemfibrozil 1-O-Beta-Glucuronide beta-glucuronidase | Gemfibrozil 1-O-Beta-Glucuronide + H2O => D-glucuronate + Gemfibrozil + H+ | cytosol | - | 1005508.3.2549_56.peg or 1005508.3.2550_56.peg | -
M3 Glucuronide beta-glucuronidase | M3 Glucuronide + H2O => D-glucuronate + Gemfibrozil M3 (Benzoic Acid Metabolite) + H+ | cytosol | - | 1005508.3.2549_56.peg or 1005508.3.2550_56.peg | -
M2 Glucuronide beta-glucuronidase | M2 Glucuronide + H2O => D-glucuronate + Gemfibrozil M2 (Benzyl Alcohol Metabolite) + H+ | cytosol | - | 1005508.3.2549_56.peg or 1005508.3.2550_56.peg | -
M1 Glucuronide beta-glucuronidase | M1 Glucuronide + H2O => D-glucuronate + Gemfibrozil M1 (4-Ring Hydroxylated Metabolite) + H+ | cytosol | - | 1005508.3.2549_56.peg or 1005508.3.2550_56.peg | -
glucuronide-thiomethyl-acetaminophen conjugate beta-glucuronidase | glucuronide-thiomethyl-acetaminophen conjugate + H2O => D-glucuronate + thiomethyl-conjugate-acetaminophen | cytosol | - | 1005508.3.2549_56.peg or 1005508.3.2550_56.peg | -
H+/K+ Gastric/Non-Gastric P-ATPase And ABC ATPase, periplasmatic | ATP [cytosol] + H2O [cytosol] + potassium [periplasm] => ADP [cytosol] + H+ [periplasm] + potassium [cytosol] + phosphate [cytosol] | several | 3.6.3.10, 3.6.3.12 | - | -
Hesperetin 3 7-Diglucuronide beta-glucuronidase | H2O + Hesperetin 3,7-Diglucuronide => D-glucuronate + Hesperetin 7-O-Glucuronide (Aglycone Of Hesperidin) | cytosol | - | 1005508.3.2549_56.peg or 1005508.3.2550_56.peg | -
Hesperetin 7-O-Glucuronide (Aglycone Of Hesperidin) beta-glucuronidase | H2O + Hesperetin 7-O-Glucuronide (Aglycone Of Hesperidin) => D-glucuronate + Hesperetin | cytosol | - | 1005508.3.2549_56.peg or 1005508.3.2550_56.peg | -
Hesperetin 3 7-Diglucuronide beta-glucuronidase | H2O + Hesperetin 3,7-Diglucuronide => D-glucuronate + Hesperetin 3-O-Glucuronide (Aglycone Of Hesperidin) | cytosol | - | 1005508.3.2549_56.peg or 1005508.3.2550_56.peg | -
Hesperetin 3-O-Glucuronide (Aglycone Of Hesperidin) beta-glucuronidase | H2O + Hesperetin 3-O-Glucuronide (Aglycone Of Hesperidin) => D-glucuronate + Hesperetin | cytosol | - | 1005508.3.2549_56.peg or 1005508.3.2550_56.peg | -
Hesperetin 3-O-Glucuronide 7-Sulfate beta-glucuronidase | H2O + Hesperetin 3-O-Glucuronide 7-Sulfate => D-glucuronate + H+ + Hesperetin 7-O-Sulfate | cytosol | - | 1005508.3.2549_56.peg or 1005508.3.2550_56.peg | -
Hesperetin 7-O-Glucuronide 3-Sulfate beta-glucuronidase | H2O + Hesperetin 7-O-Glucuronide 3-Sulfate => D-glucuronate + H+ + Hesperetin 3-O-Sulfate | cytosol | - | 1005508.3.2549_56.peg or 1005508.3.2550_56.peg | -
ibuprofen acyl glucuronide beta-glucuronidase | H2O + ibuprofen acyl glucuronide => D-glucuronate + H+ + ibuprofen-S | cytosol | - | 1005508.3.2549_56.peg or 1005508.3.2550_56.peg | -
Indomethacin Glucuronide beta-glucuronidase | H2O + Indomethacin Glucuronide => D-glucuronate + H+ + Indomethacin | cytosol | - | 1005508.3.2549_56.peg or 1005508.3.2550_56.peg | -
Indanyl Glucuronide M1 beta-glucuronidase | H2O + Indanyl Glucuronide M1 => D-glucuronate + H+ + Indinavir | cytosol | - | 1005508.3.2549_56.peg or 1005508.3.2550_56.peg | -
5-aminosalicylic acid acetylation | Acetyl-CoA + Isoniazid <=> N-Acetylisoniazid + CoA | cytosol | - | 1005508.3.2313_48.peg | -
Isosorbide 5-Mononitrate 2-Beta-D-Glucuronide beta-glucuronidase | H2O + Isosorbide 5-Mononitrate 2-Beta-D-Glucuronide => D-glucuronate + Isosorbide 5-Mononitrate | cytosol | - | 1005508.3.2549_56.peg or 1005508.3.2550_56.peg | -
Ketoprofen Glucuronide beta-glucuronidase | H2O + Ketoprofen Glucuronide => D-glucuronate + H+ + Ketoprofen (2-(3-Benzoylphenyl)Propionic Acid) | cytosol | - | 1005508.3.2549_56.peg or 1005508.3.2550_56.peg | -
Losartan-N1-glucuronide beta-glucuronidase | H2O + Losartan-N1-glucuronide => D-glucuronate + H+ + Losartan | cytosol | - | 1005508.3.2549_56.peg or 1005508.3.2550_56.peg | -
Losartan-M4 (glucuronide derivative) beta-glucuronidase | H2O + Losartan-M4 (glucuronide derivative) => D-glucuronate + H+ + Losartan-E3174/ losartan-M6 | cytosol | - | 1005508.3.2549_56.peg or 1005508.3.2550_56.peg | -
Losartan-N2-glucuronide / Losartan-M7 beta-glucuronidase | H2O + Losartan-N2-glucuronide / Losartan-M7 => D-glucuronate + H+ + Losartan | cytosol | - | 1005508.3.2549_56.peg or 1005508.3.2550_56.peg | -
Midazolam-glucuronide beta-glucuronidase | H2O + Midazolam-Glucuronide => D-glucuronate + H+ + Midazolam | cytosol | - | 1005508.3.2549_56.peg or 1005508.3.2550_56.peg | -
Midazolam Glucuronide beta-glucuronidase | H2O + Midazolam Glucuronide => D-glucuronate + Midazolam | cytosol | - | 1005508.3.2549_56.peg or 1005508.3.2550_56.peg | -
Misonidazole Glucuronide beta-glucuronidase | H2O + Misonidazole Glucuronide => D-glucuronate + Misonidazole | cytosol | - | 1005508.3.2549_56.peg or 1005508.3.2550_56.peg | -
Morphine 3-Glucuronide beta-glucuronidase | H2O + Morphine 3-Glucuronide => D-glucuronate + H+ + Morphine | cytosol | - | 1005508.3.2549_56.peg or 1005508.3.2550_56.peg | -
Morphine 6-Glucuronide beta-glucuronidase | H2O + Morphine 6-Glucuronide => D-glucuronate + H+ + Morphine | cytosol | - | 1005508.3.2549_56.peg or 1005508.3.2550_56.peg | -
Metronidazole Beta-D-Glucuronide beta-glucuronidase | H2O + Metronidazole Beta-D-Glucuronide => D-glucuronate + Metronidazole | cytosol | - | 1005508.3.2549_56.peg or 1005508.3.2550_56.peg | -
Nisoldipine (M5) Glucuronide beta-glucuronidase | H2O + Nisoldipine (M5) Glucuronide => D-glucuronate + H+ + Nisoldipine (M5) | cytosol | - | 1005508.3.2549_56.peg or 1005508.3.2550_56.peg | -
Norverapamil Glucuronide beta-glucuronidase | H2O + H+ + Norverapamil Glucuronide => D-glucuronate + Norverapamil | cytosol | - | 1005508.3.2549_56.peg or 1005508.3.2550_56.peg | -
beta-glucuronidase reaction product export Norverapamil, periplasmatic | Norverapamil [cytosol] => Norverapamil [periplasm] | several | - | - | -
Nitrazepam Microbiota nitroreduction, periplasmatic | 3 H+ [periplasm] + 3 NADPH [cytosol] + Nitrazepam, Benzalin, Neozepam [periplasm] <=> 7-Amino Nitrozepam [periplasm] + 2 H2O [periplasm] + 3 NADP+ [cytosol] | several | - | - | -
N-Hydroxylated Phenacetin Glucuronide beta-glucuronidase | N-Hydroxylated Phenacetin Glucuronide + H2O => N-Hydroxylated Phenacetin + D-glucuronate | cytosol | - | 1005508.3.2549_56.peg or 1005508.3.2550_56.peg | -
O-Desmethylepigalantamine Glucuronide beta-glucuronidase | H2O + O-Desmethylepigalantamine Glucuronide => D-glucuronate + O-Desmethylepigalantamine | cytosol | - | 1005508.3.2549_56.peg or 1005508.3.2550_56.peg | -
O-Desmethylgalantamine Glucuronide beta-glucuronidase | H2O + O-Desmethylgalantamine Glucuronide => D-glucuronate + O-Desmethylgalantamine | cytosol | - | 1005508.3.2549_56.peg or 1005508.3.2550_56.peg | -
Etravarine Monohydroxylated Glucuronide (M7) beta-glucuronidase | H2O + Etravarine Monohydroxylated Glucuronide (M7) => D-glucuronate + H+ + Etravarine Monohydroxylated (M1, M2, M3) | cytosol | - | 1005508.3.2549_56.peg or 1005508.3.2550_56.peg | -
Phenobarbital O-Glucuronide beta-glucuronidase | H2O + Phenobarbital O-Glucuronide => D-glucuronate + P-Hydroxyphenobarbital | cytosol | - | 1005508.3.2549_56.peg or 1005508.3.2550_56.peg | -
3-(3-Hydroxyphenyl)Propionate Glucuronide beta-glucuronidase | H2O + 3-(3-Hydroxyphenyl)Propionate Glucuronide => D-glucuronate + p-hydroxyphenylpropionic acid | cytosol | - | 1005508.3.2549_56.peg or 1005508.3.2550_56.peg | -
Phenacetin Glucuronide beta-glucuronidase | H2O + Phenacetin Glucuronide => N-Hydroxylated Phenacetin + D-glucuronate | cytosol | - | 1005508.3.2549_56.peg or 1005508.3.2550_56.peg | -
Probenecid Acyl Beta-D-Glucuronide beta-glucuronidase | H2O + Probenecid Acyl Beta-D-Glucuronide => D-glucuronate + H+ + Probenecid | cytosol | - | 1005508.3.2549_56.peg or 1005508.3.2550_56.peg | -
Prontosil Glucuronide beta-glucuronidase | H2O + Prontosil Glucuronide => D-glucuronate + Prontosil | cytosol | - | 1005508.3.2549_56.peg or 1005508.3.2550_56.peg | -
Propranolol Glucuronide beta-glucuronidase | H2O + Propranolol Glucuronide => D-glucuronate + Propranolol | cytosol | - | 1005508.3.2549_56.peg or 1005508.3.2550_56.peg | -
Paroxetine Mii Glucuronide beta-glucuronidase | H2O + Paroxetine Mii Glucuronide => D-glucuronate + H+ + Paroxetine Mii | cytosol | - | 1005508.3.2549_56.peg or 1005508.3.2550_56.peg | -
Paroxetine Mi Glucuronide beta-glucuronidase | H2O + Paroxetine Mi Glucuronide => D-glucuronate + H+ + Paroxetine Mi | cytosol | - | 1005508.3.2549_56.peg or 1005508.3.2550_56.peg | -
pitavastatin-glucuronide beta-glucuronidase | 2 H2O + pitavastatin-glucuronide => 2 D-glucuronate + 2 H+ + pitavastatin | cytosol | - | 1005508.3.2549_56.peg or 1005508.3.2550_56.peg | -
pravastatin glucuronide beta-glucuronidase | H2O + pravastatin glucuronide => D-glucuronate + pravastatin | cytosol | - | 1005508.3.2549_56.peg or 1005508.3.2550_56.peg | -
Lactam N-Glucuronide Of R406 beta-glucuronidase | H2O + Lactam N-Glucuronide Of R406 => D-glucuronate + H+ + R406 | cytosol | - | 1005508.3.2549_56.peg or 1005508.3.2550_56.peg | -
Glucuronide R529 beta-glucuronidase | H2O + Glucuronide R529 => D-glucuronate + H+ + R529 | cytosol | - | 1005508.3.2549_56.peg or 1005508.3.2550_56.peg | -
Regorafenib-glucuronide beta-glucuronidase | H2O + regorafenib-N-ß-glucuronide => D-glucuronate + H+ + Regorafenib | cytosol | - | 1005508.3.2549_56.peg or 1005508.3.2550_56.peg | -
Repaglinide Acyl-Beta-D-Glucuronide beta-glucuronidase | H2O + Repaglinide Acyl-Beta-D-Glucuronide => D-glucuronate + H+ + Repaglinide | cytosol | - | 1005508.3.2549_56.peg or 1005508.3.2550_56.peg | -
SKF 104557 Carbamyl Glucuronide beta-glucuronidase | H2O + SKF 104557 Carbamyl Glucuronide => CO2 + D-glucuronate + H+ + SKF 104557 (N-Despropyl Ropinirole) | cytosol | - | 1005508.3.2549_56.peg or 1005508.3.2550_56.peg | -
SKF 96990 Glucuronide beta-glucuronidase | H2O + SKF 96990 Glucuronide => D-glucuronate + SKF 96990 | cytosol | - | 1005508.3.2549_56.peg or 1005508.3.2550_56.peg | -
SKF 89124 Glucuronide beta-glucuronidase | H2O + SKF 89124 Glucuronide => D-glucuronate + Hydroxy Ropinirole | cytosol | - | 1005508.3.2549_56.peg or 1005508.3.2550_56.peg | -
rosuvastatin-glucuronide beta-glucuronidase | 2 H2O + rosuvastatin-glucuronide => 2 D-glucuronate + 2 H+ + rosuvastatin | cytosol | - | 1005508.3.2549_56.peg or 1005508.3.2550_56.peg | -
R-6-Hydroxywarfarin Glucuronate beta-glucuronidase | R-6-Hydroxywarfarin Glucuronate + H2O => R-6-Hydroxywarfarin + D-glucuronate + 2 H+ | cytosol | - | 1005508.3.2549_56.peg or 1005508.3.2550_56.peg | -
R-7-Hydroxy Warfarin Glucuronate beta-glucuronidase | R-7-Hydroxy Warfarin Glucuronate + H2O => R-7-Hydroxywarfarin + D-glucuronate + 2 H+ | cytosol | - | 1005508.3.2549_56.peg or 1005508.3.2550_56.peg | -
R-8-Hydroxywarfarin Glucuronate beta-glucuronidase | R-8-Hydroxywarfarin Glucuronate + H2O => R-8-Hydroxywarfarin + D-glucuronate + 2 H+ | cytosol | - | 1005508.3.2549_56.peg or 1005508.3.2550_56.peg | -
SCH 488128 beta-glucuronidase | H2O + SCH 488128 => Ezetimibe + D-glucuronate | cytosol | - | 1005508.3.2549_56.peg or 1005508.3.2550_56.peg | -
SCH 57871 Glucuronide beta-glucuronidase | H2O + SCH 57871 Glucuronide => D-glucuronate + SCH 57871 | cytosol | - | 1005508.3.2549_56.peg or 1005508.3.2550_56.peg | -
Selenate reductase (2-demethylmenaquinone), periplasmatic | 2-Demethylmenaquinol 8 [cytosol] + selenate [periplasm] => 2-Demethylmenaquinone 8 [cytosol] + H2O [periplasm] + selenite [periplasm] | several | - | - | -
Selenate reductase (Menaquinol), periplasmatic | Menaquinol 8 [cytosol] + selenate [periplasm] => H2O [periplasm] + Menaquinone 8 [cytosol] + selenite [periplasm] | several | - | - | -
Nw 1689 Acyl Glucuronide beta-glucuronidase | H2O + Nw 1689 Acyl Glucuronide => D-glucuronate + H+ + Nw 1689 (N-Dealkylated Safinamide) | cytosol | - | 1005508.3.2549_56.peg or 1005508.3.2550_56.peg | -
Sulfathiazole Glucuronide beta-glucuronidase | H2O + Sulfathiazole Glucuronide => D-glucuronate + Sulfathiazole | cytosol | - | 1005508.3.2549_56.peg or 1005508.3.2550_56.peg | -
simvastatin-acyl-glucuronide beta-glucuronidase | H2O + simvastatin-acyl-glucuronide => D-glucuronate + H+ + simvastatin dihydroxy acid form | cytosol | - | 1005508.3.2549_56.peg or 1005508.3.2550_56.peg | -
2-Sulfamoylacetylphenol Glucuronide beta-glucuronidase | H2O + 2-Sulfamoylacetylphenol Glucuronide => D-glucuronate + H+ + 2-Sulfamoylacetylphenol | cytosol | - | 1005508.3.2549_56.peg or 1005508.3.2550_56.peg | -
SN38 glucuronide beta-glucuronidase | H2O + SN38 glucuronide => D-glucuronate + H+ + SN-38 | cytosol | - | 1005508.3.2549_56.peg or 1005508.3.2550_56.peg | -
Sulfinpyrazone Glucuronide beta-glucuronidase | H2O + Sulfinpyrazone Glucuronide => D-glucuronate + Sulfinpyrazone | cytosol | - | 1005508.3.2549_56.peg or 1005508.3.2550_56.peg | -
Sulfinpyrazone Sulfone Glucuronide beta-glucuronidase | H2O + Sulfinpyrazone Sulfone Glucuronide => D-glucuronate + Sulfinpyrazone Sulfone | cytosol | - | 1005508.3.2549_56.peg or 1005508.3.2550_56.peg | -
Sitagliptin M3 (Ether Glucuronide Conjugate Of A Hydroxylated Derivative) beta-glucuronidase | H2O + Sitagliptin M3 (Ether Glucuronide Conjugate Of A Hydroxylated Derivative) => D-glucuronate + Sitagliptin | cytosol | - | 1005508.3.2549_56.peg or 1005508.3.2550_56.peg | -
Sitagliptin M4 (N-Carbomyl Glucuronide Conjugate) beta-glucuronidase | H2O + H+ + Sitagliptin M4 (N-Carbomyl Glucuronide Conjugate) => CO2 + D-glucuronate + Sitagliptin | cytosol | - | 1005508.3.2549_56.peg or 1005508.3.2550_56.peg | -
S-4-Hydroxywarfarin Glucuronate beta-glucuronidase | S-4-Hydroxywarfarin Glucuronate + H2O => S-4-Hydroxywarfarin + D-glucuronate + 2 H+ | cytosol | - | 1005508.3.2549_56.peg or 1005508.3.2550_56.peg | -
S-6-Hydroxywarfarin Glucuronate beta-glucuronidase | S-6-Hydroxywarfarin Glucuronate + H2O => S-6-Hydroxywarfarin + D-glucuronate + 2 H+ | cytosol | - | 1005508.3.2549_56.peg or 1005508.3.2550_56.peg | -
N-(2-Methyl-3-Chlorophenyl)-Anthranilic Acid beta-glucuronidase | H2O + N-(2-Methyl-3-Chlorophenyl)-Anthranilic Acid => D-glucuronate + H+ + Tolfenamic Acid | cytosol | - | 1005508.3.2549_56.peg or 1005508.3.2550_56.peg | -
Troglitazone Glucuronide beta-glucuronidase | H2O + Troglitazone Glucuronide => D-glucuronate + Troglitazone | cytosol | - | 1005508.3.2549_56.peg or 1005508.3.2550_56.peg | -
NAD(P) transhydrogenase, periplasmatic | 2 H+ [periplasm] + NADH [cytosol] + NADP+ [cytosol] => 2 H+ [cytosol] + NAD+ [cytosol] + NADPH [cytosol] | several | 1.6.1.1 | - | -
N-(2-Hydroxymethyl-3-Chlorophenyl)-Anthranilic Acid beta-glucuronidase | H2O + N-(2-Hydroxymethyl-3-Chlorophenyl)-Anthranilic Acid => D-glucuronate + H+ + Tolfenamic Acid 2 | cytosol | - | 1005508.3.2549_56.peg or 1005508.3.2550_56.peg | -
N-(2-Hydroxymethyl-3-Chloro-4-Hydroxyphenyl)-Anthranilic Acid beta-glucuronidase | H2O + N-(2-Hydroxymethyl-3-Chloro-4-Hydroxyphenyl)-Anthranilic Acid => D-glucuronate + H+ + Tolfenamic Acid 2A | cytosol | - | 1005508.3.2549_56.peg or 1005508.3.2550_56.peg | -
N-(2-Formyl-3-Chlorophenyl) Anthranilic Acid beta-glucuronidase | H2O + N-(2-Formyl-3-Chlorophenyl) Anthranilic Acid => D-glucuronate + H+ + Tolfenamic Acid 3 | cytosol | - | 1005508.3.2549_56.peg or 1005508.3.2550_56.peg | -
Tolfenamic Acid M4A beta-glucuronidase | H2O + Tolfenamic Acid M4A => D-glucuronate + H+ + Tolfenamic Acid 1A | cytosol | - | 1005508.3.2549_56.peg or 1005508.3.2550_56.peg | -
N-(2-Methyl-3- Chloro-4-Hydroxyphenyl)-Anthranilic Acid beta-glucuronidase | H2O + N-(2-Methyl-3- Chloro-4-Hydroxyphenyl)-Anthranilic Acid => D-glucuronate + H+ + Tolfenamic Acid 1A | cytosol | - | 1005508.3.2549_56.peg or 1005508.3.2550_56.peg | -
Tolfenamic Acid M5A beta-glucuronidase | H2O + Tolfenamic Acid M5A => D-glucuronate + Tolfenamic Acid 1B | cytosol | - | 1005508.3.2549_56.peg or 1005508.3.2550_56.peg | -
Tolfenamic Acid M5B beta-glucuronidase | H2O + Tolfenamic Acid M5B => D-glucuronate + N-(2-Methyl-3-Chloro-5-Hydroxyphenyl)-Anthranilic Acid | cytosol | - | 1005508.3.2549_56.peg or 1005508.3.2550_56.peg | -
N-(2-Methyl-3-Chloro-5-Hydroxyphenyl)-Anthranilic Acid beta-glucuronidase | H2O + N-(2-Methyl-3-Chloro-5-Hydroxyphenyl)-Anthranilic Acid => D-glucuronate + H+ + Tolfenamic Acid 1B | cytosol | - | 1005508.3.2549_56.peg or 1005508.3.2550_56.peg | -
N-(2-Carboxy-3-Chlorophenyl)-Anthranilic Acid beta-glucuronidase | H2O + N-(2-Carboxy-3-Chlorophenyl)-Anthranilic Acid => D-glucuronate + H+ + Tolfenamic Acid 4 | cytosol | - | 1005508.3.2549_56.peg or 1005508.3.2550_56.peg | -
N-(2-Methyl-3-Chloro-4-Metoxyphenyl)-Anthranilic Acid beta-glucuronidase | H2O + N-(2-Methyl-3-Chloro-4-Metoxyphenyl)-Anthranilic Acid => D-glucuronate + H+ + Tolfenamic Acid 1X | cytosol | - | 1005508.3.2549_56.peg or 1005508.3.2550_56.peg | -
Telmisartan Glucuronide beta-glucuronidase | H2O + Telmisartan Glucuronide => D-glucuronate + H+ + Telmisartan | cytosol | - | 1005508.3.2549_56.peg or 1005508.3.2550_56.peg | -
Tolcapone N-Acetyl Amino Glucuronide beta-glucuronidase | H2O + Tolcapone N-Acetyl Amino Glucuronide => D-glucuronate + Tolcapone N-Acetyl Amino Metabolite | cytosol | - | 1005508.3.2549_56.peg or 1005508.3.2550_56.peg | -
Tolcapone Amine Glucuronide beta-glucuronidase | H2O + Tolcapone Amine Glucuronide => D-glucuronate + Tolcapone Amine Derivative | cytosol | - | 1005508.3.2549_56.peg or 1005508.3.2550_56.peg | -
Tolcapone 3-Beta-D-Glucuronide beta-glucuronidase | H2O + Tolcapone 3-Beta-D-Glucuronide => D-glucuronate + Tolcapone | cytosol | - | 1005508.3.2549_56.peg or 1005508.3.2550_56.peg | -
Tempol 1-O-Glucuronide And 4-O-Glucoside beta-glucuronidase | H2O + Tempol 1-O-Glucuronide And 4-O-Glucoside => D-glucuronate + H+ + Tempol 4-O-Glucoside | cytosol | - | 1005508.3.2549_56.peg or 1005508.3.2550_56.peg | -
Tempol 4-O-Glucuronide beta-glucuronidase | H2O + Tempol 4-O-Glucuronide => D-glucuronate + H+ + Tempol Hydroxylamine | cytosol | - | 1005508.3.2549_56.peg or 1005508.3.2550_56.peg | -
thiomethyl-sulphoxide-acetaminophen-glucuronide beta-glucuronidase | H2O + thiomethyl-sulphoxide-acetaminophen-glucuronide => D-glucuronate + thiomethyl-sulphoxide-conjugate-acetaminophen | cytosol | - | 1005508.3.2549_56.peg or 1005508.3.2550_56.peg | -
Eltrombopag M3 (Glucuronide Conjugate) beta-glucuronidase | 2 S-Adenosyl-L-homocysteine + Eltrombopag M3 (Glucuronide Conjugate) + 4 H+ + 2 NADH => 2 S-Adenosyl-L-methionine + D-glucuronate + 2 NAD+ + Sb-611855 (Intermediate Of M3) | cytosol | - | 1005508.3.2549_56.peg or 1005508.3.2550_56.peg | -
glucuronide-conjugate of 3-methoxy-acetaminophen beta-glucuronidase | S-Adenosyl-L-methionine + glucuronide-conjugate of 3-methoxy-acetaminophen + H2O => 3-methoxy-acetaminophen + S-Adenosyl-L-homocysteine + D-glucuronate + H+ | cytosol | - | 1005508.3.2549_56.peg or 1005508.3.2550_56.peg | -

Subsystem: Drug metabolism